# Biosynthesis of secondary metabolites - Taylorella equigenitalis ATCC 35865 (part 1 of 2)
KEGG pathway tea01110
Organism: Taylorella equigenitalis ATCC 35865 (Prokaryotes > Bacteria > Betaproteobacteria > Taylorella)
The steps and any description are KEGG's general ones. This genome's genes are matched to them by orthology.
Class: Pathway map

## Heme biosynthesis, plants and bacteria, glutamate => heme (module M00121, complete in this genome)
1) L-Glutamate <=> L-Glutamyl-tRNA(Glu). tRNA(Glu) + L-Glutamate + ATP <=> L-Glutamyl-tRNA(Glu) + Diphosphate + AMP (R05578, EC 6.1.1.17). Catalysed by glutamyl-tRNA synthetase: gltX (KUI_1391).
2) L-Glutamyl-tRNA(Glu) <=> (S)-4-Amino-5-oxopentanoate. L-Glutamyl-tRNA(Glu) + NADPH + H+ <=> (S)-4-Amino-5-oxopentanoate + tRNA(Glu) + NADP+ (R04109, EC 1.2.1.70). Catalysed by glutamyl-tRNA reductase: KUI_0279.
3) (S)-4-Amino-5-oxopentanoate <=> 5-Aminolevulinate. 5-Aminolevulinate <=> (S)-4-Amino-5-oxopentanoate (R02272, EC 5.4.3.8). Catalysed by glutamate-1-semialdehyde 2,1-aminomutase: hemL (KUI_1410).
4) 5-Aminolevulinate <=> Porphobilinogen. 2 5-Aminolevulinate <=> Porphobilinogen + 2 H2O (R00036, EC 4.2.1.24). Catalysed by porphobilinogen synthase: KUI_1504.
5) Porphobilinogen <=> Hydroxymethylbilane. 4 Porphobilinogen + H2O <=> Hydroxymethylbilane + 4 Ammonia (R00084, EC 2.5.1.61). Catalysed by hydroxymethylbilane synthase: hemC (KUI_0933).
6) Hydroxymethylbilane <=> Uroporphyrinogen III. Hydroxymethylbilane <=> Uroporphyrinogen III + H2O (R03165, EC 4.2.1.75). Catalysed by uroporphyrinogen-III synthase: hemD (KUI_0932).
7) Uroporphyrinogen III <=> Coproporphyrinogen III. Uroporphyrinogen III <=> Coproporphyrinogen III + 4 CO2 (R03197, EC 4.1.1.37). Catalysed by uroporphyrinogen decarboxylase: uroD (KUI_0218).
8) Coproporphyrinogen III <=> Protoporphyrinogen IX. Coproporphyrinogen III + 2 S-Adenosyl-L-methionine <=> Protoporphyrinogen IX + 2 CO2 + 2 L-Methionine + 2 5'-Deoxyadenosine (R06895, EC 1.3.98.3). Catalysed by oxygen-independent coproporphyrinogen III oxidase: KUI_0015.
9) Protoporphyrinogen IX => Protoporphyrin. Protoporphyrinogen IX + 3 Acceptor <=> Protoporphyrin + 3 Reduced acceptor (R12605, EC 1.3.99.-). Catalysed by protoporphyrinogen IX oxidase: KUI_0583.
10) Protoporphyrin <=> Heme. Protoporphyrin + Fe2+ <=> Heme + 2 H+ (R00310, EC 4.98.1.1). Catalysed by protoporphyrin/coproporphyrin ferrochelatase: hemH (KUI_1208).

## Threonine biosynthesis, aspartate => homoserine => threonine (module M00018, complete in this genome)
1) L-Aspartate <=> 4-Phospho-L-aspartate. ATP + L-Aspartate <=> ADP + 4-Phospho-L-aspartate (R00480, EC 2.7.2.4). Catalysed by aspartate kinase: ask (KUI_0608).
2) 4-Phospho-L-aspartate <=> L-Aspartate 4-semialdehyde. L-Aspartate 4-semialdehyde + Orthophosphate + NADP+ <=> 4-Phospho-L-aspartate + NADPH + H+ (R02291, EC 1.2.1.11). Catalysed by aspartate-semialdehyde dehydrogenase: asd (KUI_0875).
3) L-Aspartate 4-semialdehyde <=> L-Homoserine. L-Homoserine + NAD+ <=> L-Aspartate 4-semialdehyde + NADH + H+ (R01773, EC 1.1.1.3). Catalysed by homoserine dehydrogenase: KUI_0716. Alternatively: L-Homoserine + NADP+ <=> L-Aspartate 4-semialdehyde + NADPH + H+ (R01775, EC 1.1.1.3). Catalysed by homoserine dehydrogenase: KUI_0716.
4) L-Homoserine <=> O-Phospho-L-homoserine. ATP + L-Homoserine <=> ADP + O-Phospho-L-homoserine (R01771, EC 2.7.1.39). Catalysed by homoserine kinase type II: thrB (KUI_0885).
5) O-Phospho-L-homoserine <=> L-Threonine. O-Phospho-L-homoserine + H2O <=> L-Threonine + Orthophosphate (R01466, EC 4.2.3.1). Catalysed by threonine synthase: thrC (KUI_0717).

## Leucine biosynthesis, 2-oxoisovalerate => 2-oxoisocaproate (module M00432, complete in this genome)
1) 3-Methyl-2-oxobutanoic acid + Acetyl-CoA <=> alpha-Isopropylmalate. alpha-Isopropylmalate + CoA <=> Acetyl-CoA + 3-Methyl-2-oxobutanoic acid + H2O (R01213, EC 2.3.3.13). Catalysed by 2-isopropylmalate synthase: leuA (KUI_0024).
2) alpha-Isopropylmalate <=> (2R,3S)-3-Isopropylmalate. alpha-Isopropylmalate <=> 2-Isopropylmaleate + H2O (R03968, EC 4.2.1.33). Catalysed by 3-isopropylmalate/(R)-2-methylmalate dehydratase large subunit: leuC2 (KUI_0878); 3-isopropylmalate/(R)-2-methylmalate dehydratase small subunit: leuD1 (KUI_0877). Then: (2R,3S)-3-Isopropylmalate <=> 2-Isopropylmaleate + H2O (R04001, EC 4.2.1.33). Catalysed by 3-isopropylmalate/(R)-2-methylmalate dehydratase large subunit: leuC2; 3-isopropylmalate/(R)-2-methylmalate dehydratase small subunit: leuD1.
3) (2R,3S)-3-Isopropylmalate => 4-Methyl-2-oxopentanoate. (2R,3S)-3-Isopropylmalate + NAD+ <=> (2S)-2-Isopropyl-3-oxosuccinate + NADH + H+ (R04426, EC 1.1.1.85). Catalysed by 3-isopropylmalate dehydrogenase: leuB (KUI_0876). Then: 4-Methyl-2-oxopentanoate + CO2 <=> (2S)-2-Isopropyl-3-oxosuccinate (R01652). Non-enzymatic.

## Phenylalanine biosynthesis, chorismate => phenylpyruvate => phenylalanine (module M00024, complete in this genome)
1) Chorismate <=> Prephenate (R01715, EC 5.4.99.5). Catalysed by chorismate mutase / prephenate dehydratase: pheA (KUI_0559).
2) Prephenate <=> Phenylpyruvate. Prephenate <=> Phenylpyruvate + H2O + CO2 (R01373, EC 4.2.1.51). Catalysed by chorismate mutase / prephenate dehydratase: pheA.
3) Phenylpyruvate <=> L-Phenylalanine. L-Phenylalanine + 2-Oxoglutarate <=> Phenylpyruvate + L-Glutamate (R00694, EC 2.6.1.57). Catalysed by aromatic-amino-acid transaminase: tyrB (KUI_0857).

## Cysteine biosynthesis, serine => cysteine (module M00021, complete in this genome)
1) L-Serine <=> O-Acetyl-L-serine. L-Serine + Acetyl-CoA <=> O-Acetyl-L-serine + CoA (R00586, EC 2.3.1.30). Catalysed by serine O-acetyltransferase: KUI_0205.
2) O-Acetyl-L-serine + Hydrogen sulfide <=> L-Cysteine. O-Acetyl-L-serine + Hydrogen sulfide <=> L-Cysteine + Acetate (R00897, EC 2.5.1.47). Catalysed by cysteine synthase: KUI_0667.

## Valine/isoleucine biosynthesis, pyruvate => valine / 2-oxobutanoate => isoleucine (module M00019, partly present)
1) Pyruvate <=> (S)-2-Acetolactate. (S)-2-Acetolactate + CO2 <=> 2 Pyruvate (R00226, EC 2.2.1.6). Catalysed by acetolactate synthase I/II/III large subunit: ilvI (KUI_1191); acetolactate synthase I/III small subunit: ilvH (KUI_1190).
2) (S)-2-Acetolactate <=> 3-Hydroxy-3-methyl-2-oxobutanoic acid (R05071, EC 1.1.1.86). Catalysed by ketol-acid reductoisomerase: ilvC (KUI_1189).
3) 3-Hydroxy-3-methyl-2-oxobutanoic acid <=> (R)-2,3-Dihydroxy-3-methylbutanoate. (R)-2,3-Dihydroxy-3-methylbutanoate + NADP+ <=> 3-Hydroxy-3-methyl-2-oxobutanoic acid + NADPH + H+ (R04440, EC 1.1.1.86). Catalysed by ketol-acid reductoisomerase: ilvC.
  Alternative to steps 2-3: (S)-2-Acetolactate => (R)-2,3-Dihydroxy-3-methylbutanoate. (R)-2,3-Dihydroxy-3-methylbutanoate + NADP+ <=> (S)-2-Acetolactate + NADPH + H+ (R04439, EC 1.1.1.86). Catalysed by ketol-acid reductoisomerase: ilvC.
4) (R)-2,3-Dihydroxy-3-methylbutanoate <=> 3-Methyl-2-oxobutanoic acid. (R)-2,3-Dihydroxy-3-methylbutanoate <=> 3-Methyl-2-oxobutanoic acid + H2O (R04441, EC 4.2.1.9). Catalysed by dihydroxy-acid dehydratase: KUI_0209.
5) 3-Methyl-2-oxobutanoic acid <=> L-Valine. Reaction R01214. No gene is listed for this step.
6) New starting compound: 2-Oxobutanoate <=> (S)-2-Aceto-2-hydroxybutanoate. Pyruvate + 2-Oxobutanoate <=> (S)-2-Aceto-2-hydroxybutanoate + CO2 (R08648, EC 2.2.1.6). Catalysed by acetolactate synthase I/II/III large subunit: ilvI; acetolactate synthase I/III small subunit: ilvH.
7) (S)-2-Aceto-2-hydroxybutanoate <=> (R)-3-Hydroxy-3-methyl-2-oxopentanoate (R05069, EC 1.1.1.86). Catalysed by ketol-acid reductoisomerase: ilvC.
8) (R)-3-Hydroxy-3-methyl-2-oxopentanoate <=> (R)-2,3-Dihydroxy-3-methylpentanoate. (R)-2,3-Dihydroxy-3-methylpentanoate + NADP+ <=> (R)-3-Hydroxy-3-methyl-2-oxopentanoate + NADPH + H+ (R05068, EC 1.1.1.86). Catalysed by ketol-acid reductoisomerase: ilvC.
9) (R)-2,3-Dihydroxy-3-methylpentanoate <=> (S)-3-Methyl-2-oxopentanoic acid. (R)-2,3-Dihydroxy-3-methylpentanoate <=> (S)-3-Methyl-2-oxopentanoic acid + H2O (R05070, EC 4.2.1.9). Catalysed by dihydroxy-acid dehydratase: KUI_0209.
10) (S)-3-Methyl-2-oxopentanoic acid <=> L-Isoleucine. Reaction R02199. No gene is listed for this step.

## Riboflavin biosynthesis, plants and bacteria, GTP => riboflavin/FMN/FAD (module M00125, partly present)
1) GTP <=> 2,5-Diamino-6-(5-phospho-D-ribosylamino)pyrimidin-4(3H)-one. GTP + 4 H2O <=> Formate + 2,5-Diamino-6-(5-phospho-D-ribosylamino)pyrimidin-4(3H)-one + 2 Orthophosphate (R00425, EC 3.5.4.25). Catalysed by 3,4-dihydroxy 2-butanone 4-phosphate synthase / GTP cyclohydrolase II: ribB2 (KUI_0367).
2) 2,5-Diamino-6-(5-phospho-D-ribosylamino)pyrimidin-4(3H)-one <=> 5-Amino-6-(5'-phosphoribosylamino)uracil. 2,5-Diamino-6-(5-phospho-D-ribosylamino)pyrimidin-4(3H)-one + H2O <=> 5-Amino-6-(5'-phosphoribosylamino)uracil + Ammonia (R03459, EC 3.5.4.26). Catalysed by diaminohydroxyphosphoribosylaminopyrimidine deaminase / 5-amino-6-(5-phosphoribosylamino)uracil reductase: ribD (KUI_1379).
3) 5-Amino-6-(5'-phosphoribosylamino)uracil <=> 5-Amino-6-(5'-phospho-D-ribitylamino)uracil. 5-Amino-6-(5'-phospho-D-ribitylamino)uracil + NADP+ <=> 5-Amino-6-(5'-phosphoribosylamino)uracil + NADPH + H+ (R03458, EC 1.1.1.193). Catalysed by diaminohydroxyphosphoribosylaminopyrimidine deaminase / 5-amino-6-(5-phosphoribosylamino)uracil reductase: ribD.
4) 5-Amino-6-(5'-phospho-D-ribitylamino)uracil <=> 5-Amino-6-(1-D-ribitylamino)uracil. Reaction R07280. No gene is listed for this step.
5) New starting compound: D-Ribulose 5-phosphate <=> L-3,4-Dihydroxybutan-2-one 4-phosphate. D-Ribulose 5-phosphate <=> L-3,4-Dihydroxybutan-2-one 4-phosphate + Formate (R07281, EC 4.1.99.12). Catalysed by 3,4-dihydroxy 2-butanone 4-phosphate synthase / GTP cyclohydrolase II: ribB2.
6) 5-Amino-6-(1-D-ribitylamino)uracil + L-3,4-Dihydroxybutan-2-one 4-phosphate <=> 6,7-Dimethyl-8-(D-ribityl)lumazine. 5-Amino-6-(1-D-ribitylamino)uracil + L-3,4-Dihydroxybutan-2-one 4-phosphate <=> 6,7-Dimethyl-8-(D-ribityl)lumazine + 2 H2O + Orthophosphate (R04457, EC 2.5.1.78). Catalysed by 6,7-dimethyl-8-ribityllumazine synthase: ribH (KUI_0368).
7) 6,7-Dimethyl-8-(D-ribityl)lumazine <=> Riboflavin. 2 6,7-Dimethyl-8-(D-ribityl)lumazine <=> Riboflavin + 5-Amino-6-(1-D-ribitylamino)uracil (R00066, EC 2.5.1.9). Catalysed by riboflavin synthase: ribE (KUI_1378).
8) Riboflavin <=> FMN. ATP + Riboflavin <=> ADP + FMN (R00549, EC 2.7.1.26). Catalysed by riboflavin kinase / FMN adenylyltransferase: ribF (KUI_1048).
9) FMN <=> FAD. ATP + FMN <=> Diphosphate + FAD (R00161, EC 2.7.7.2). Catalysed by riboflavin kinase / FMN adenylyltransferase: ribF.

## C5 isoprenoid biosynthesis, non-mevalonate pathway (module M00096, partly present)
1) D-Glyceraldehyde 3-phosphate + Pyruvate <=> 1-Deoxy-D-xylulose 5-phosphate. Pyruvate + D-Glyceraldehyde 3-phosphate <=> 1-Deoxy-D-xylulose 5-phosphate + CO2 (R05636, EC 2.2.1.7). Catalysed by 1-deoxy-D-xylulose-5-phosphate synthase: dxs (KUI_1078).
2) 1-Deoxy-D-xylulose 5-phosphate <=> 2-C-Methyl-D-erythritol 4-phosphate. 2-C-Methyl-D-erythritol 4-phosphate + NADP+ <=> 1-Deoxy-D-xylulose 5-phosphate + NADPH + H+ (R05688, EC 1.1.1.267). Catalysed by 1-deoxy-D-xylulose-5-phosphate reductoisomerase: dxr (KUI_0800).
3) 2-C-Methyl-D-erythritol 4-phosphate <=> 4-(Cytidine 5'-diphospho)-2-C-methyl-D-erythritol. 2-C-Methyl-D-erythritol 4-phosphate + CTP <=> 4-(Cytidine 5'-diphospho)-2-C-methyl-D-erythritol + Diphosphate (R05633, EC 2.7.7.60). Catalysed by 2-C-methyl-D-erythritol 4-phosphate cytidylyltransferase / 2-C-methyl-D-erythritol 2,4-cyclodiphosphate synthase: ispDF (KUI_0462).
4) 4-(Cytidine 5'-diphospho)-2-C-methyl-D-erythritol <=> 2-Phospho-4-(cytidine 5'-diphospho)-2-C-methyl-D-erythritol. 4-(Cytidine 5'-diphospho)-2-C-methyl-D-erythritol + ATP <=> 2-Phospho-4-(cytidine 5'-diphospho)-2-C-methyl-D-erythritol + ADP (R05634, EC 2.7.1.148). Catalysed by 4-diphosphocytidyl-2-C-methyl-D-erythritol kinase: ispE (KUI_0349).
5) 2-Phospho-4-(cytidine 5'-diphospho)-2-C-methyl-D-erythritol <=> 2-C-Methyl-D-erythritol 2,4-cyclodiphosphate. 2-Phospho-4-(cytidine 5'-diphospho)-2-C-methyl-D-erythritol <=> 2-C-Methyl-D-erythritol 2,4-cyclodiphosphate + CMP (R05637, EC 4.6.1.12). Catalysed by 2-C-methyl-D-erythritol 4-phosphate cytidylyltransferase / 2-C-methyl-D-erythritol 2,4-cyclodiphosphate synthase: ispDF.
6) 2-C-Methyl-D-erythritol 2,4-cyclodiphosphate <=> 1-Hydroxy-2-methyl-2-butenyl 4-diphosphate. 2-C-Methyl-D-erythritol 2,4-cyclodiphosphate + 2 Reduced ferredoxin <=> 1-Hydroxy-2-methyl-2-butenyl 4-diphosphate + H2O + 2 Oxidized ferredoxin (R08689, EC 1.17.7.1). Catalysed by (E)-4-hydroxy-3-methylbut-2-enyl-diphosphate synthase: ispG (KUI_0923). Alternatively: 1-Hydroxy-2-methyl-2-butenyl 4-diphosphate + H2O + Oxidized flavodoxin <=> 2-C-Methyl-D-erythritol 2,4-cyclodiphosphate + Reduced flavodoxin (R10859, EC 1.17.7.3). Catalysed by (E)-4-hydroxy-3-methylbut-2-enyl-diphosphate synthase: ispG.
7) 1-Hydroxy-2-methyl-2-butenyl 4-diphosphate <=> Isopentenyl diphosphate. 1-Hydroxy-2-methyl-2-butenyl 4-diphosphate + 2 Reduced ferredoxin + 2 H+ <=> Isopentenyl diphosphate + 2 Oxidized ferredoxin + H2O (R05884, EC 1.17.7.4). Catalysed by 4-hydroxy-3-methylbut-2-en-1-yl diphosphate reductase: ispH (KUI_0528).
8) Isopentenyl diphosphate <=> Dimethylallyl diphosphate. Reaction R01123. No gene is listed for this step.

## Lysine biosynthesis, DAP aminotransferase pathway, aspartate => lysine (module M00527, partly present)
1) L-Aspartate <=> 4-Phospho-L-aspartate. Reaction R00480 (ask), as in step 1 of module M00018.
2) 4-Phospho-L-aspartate <=> L-Aspartate 4-semialdehyde. Reaction R02291 (asd), as in step 2 of module M00018.
3) L-Aspartate 4-semialdehyde <=> (2S,4S)-4-Hydroxy-2,3,4,5-tetrahydrodipicolinate. L-Aspartate 4-semialdehyde + Pyruvate <=> (2S,4S)-4-Hydroxy-2,3,4,5-tetrahydrodipicolinate + H2O (R10147, EC 4.3.3.7). Catalysed by 4-hydroxy-tetrahydrodipicolinate synthase: dapA (KUI_1170).
4) (2S,4S)-4-Hydroxy-2,3,4,5-tetrahydrodipicolinate <=> 2,3,4,5-Tetrahydrodipicolinate. 2,3,4,5-Tetrahydrodipicolinate + NAD+ + H2O <=> (2S,4S)-4-Hydroxy-2,3,4,5-tetrahydrodipicolinate + NADH + H+ (R04198, EC 1.17.1.8). Catalysed by 4-hydroxy-tetrahydrodipicolinate reductase: dapB (KUI_1212). Alternatively: 2,3,4,5-Tetrahydrodipicolinate + NADP+ + H2O <=> (2S,4S)-4-Hydroxy-2,3,4,5-tetrahydrodipicolinate + NADPH + H+ (R04199, EC 1.17.1.8). Catalysed by 4-hydroxy-tetrahydrodipicolinate reductase: dapB.
5) 2,3,4,5-Tetrahydrodipicolinate <=> LL-2,6-Diaminoheptanedioate. Reaction R07613. No gene is listed for this step.
6) LL-2,6-Diaminoheptanedioate <=> meso-2,6-Diaminoheptanedioate (R02735, EC 5.1.1.7). Catalysed by diaminopimelate epimerase: dapF (KUI_0182).
7) meso-2,6-Diaminoheptanedioate <=> L-Lysine. meso-2,6-Diaminoheptanedioate <=> L-Lysine + CO2 (R00451, EC 4.1.1.20). Catalysed by diaminopimelate decarboxylase: lysA (KUI_1497).

## Ubiquinone biosynthesis, prokaryotes, chorismate (+ polyprenyl-PP) => ubiquinol (module M00117, partly present)
1) Chorismate <=> 4-Hydroxybenzoate. Reaction R01302. No gene is listed for this step.
2) 4-Hydroxybenzoate + all-trans-Polyprenyl diphosphate <=> 4-Hydroxy-3-polyprenylbenzoate. all-trans-Polyprenyl diphosphate + 4-Hydroxybenzoate <=> 4-Hydroxy-3-polyprenylbenzoate + Diphosphate (R05000, EC 2.5.1.39). Catalysed by 4-hydroxybenzoate polyprenyltransferase: KUI_0046.
3) 4-Hydroxy-3-polyprenylbenzoate <=> 2-Polyprenylphenol. 2-Polyprenylphenol + CO2 <=> 4-Hydroxy-3-polyprenylbenzoate (R04985, EC 4.1.1.98). Catalysed by 4-hydroxy-3-polyprenylbenzoate decarboxylase: ubiD (KUI_1347); flavin prenyltransferase: KUI_0283.
4) 2-Polyprenylphenol <=> 2-Polyprenyl-6-hydroxyphenol. Reaction R08768. No gene is listed for this step.
5) 2-Polyprenyl-6-hydroxyphenol <=> 2-Polyprenyl-6-methoxyphenol. 2-Polyprenyl-6-hydroxyphenol + S-Adenosyl-L-methionine <=> 2-Polyprenyl-6-methoxyphenol + S-Adenosyl-L-homocysteine (R08769, EC 2.1.1.222). Catalysed by 2-polyprenyl-6-hydroxyphenyl methylase / 3-demethylubiquinone-9 3-methyltransferase: ubiG (KUI_0555).
6) 2-Polyprenyl-6-methoxyphenol <=> 2-Methoxy-6-all-trans-polyprenyl-1,4-benzoquinol. Reaction R12658. No gene is listed for this step.
7) 2-Methoxy-6-all-trans-polyprenyl-1,4-benzoquinol <=> 5-Methoxy-2-methyl-3-(all-trans-polyprenyl)benzene-1,4-diol. S-Adenosyl-L-methionine + 2-Methoxy-6-all-trans-polyprenyl-1,4-benzoquinol <=> S-Adenosyl-L-homocysteine + 5-Methoxy-2-methyl-3-(all-trans-polyprenyl)benzene-1,4-diol (R09737, EC 2.1.1.201). Catalysed by demethylmenaquinone methyltransferase / 2-methoxy-6-polyprenyl-1,4-benzoquinol methylase: ubiE (KUI_0263).
8) 5-Methoxy-2-methyl-3-(all-trans-polyprenyl)benzene-1,4-diol <=> 3-Demethylubiquinol. Reaction R12067. No gene is listed for this step.
9) 3-Demethylubiquinol <=> Ubiquinol. S-Adenosyl-L-methionine + 3-Demethylubiquinol <=> S-Adenosyl-L-homocysteine + Ubiquinol (R12657, EC 2.1.1.64). Catalysed by 2-polyprenyl-6-hydroxyphenyl methylase / 3-demethylubiquinone-9 3-methyltransferase: ubiG.

## Ornithine-ammonia cycle (module M00978, partly present)
1) Ammonia <=> L-Glutamine. ATP + L-Glutamate + Ammonia <=> ADP + Orthophosphate + L-Glutamine (R00253, EC 6.3.1.2). Catalysed by glutamine synthetase: glnA (KUI_1067).
2) L-Glutamine <=> Carbamoyl phosphate. 2 ATP + L-Glutamine + HCO3- + H2O <=> 2 ADP + Orthophosphate + L-Glutamate + Carbamoyl phosphate (R00575, EC 6.3.5.5). Catalysed by carbamoyl-phosphate synthase large subunit: carB (KUI_1235); carbamoyl-phosphate synthase small subunit: carA (KUI_1236).
3) Carbamoyl phosphate <=> L-Citrulline. Carbamoyl phosphate + L-Ornithine <=> Orthophosphate + L-Citrulline (R01398, EC 2.1.3.3). Catalysed by ornithine carbamoyltransferase: argD (KUI_0760).
4) L-Citrulline <=> N-(L-Arginino)succinate. ATP + L-Citrulline + L-Aspartate <=> AMP + Diphosphate + N-(L-Arginino)succinate (R01954, EC 6.3.4.5). Catalysed by argininosuccinate synthase: argG (KUI_0759).
5) N-(L-Arginino)succinate <=> L-Arginine. N-(L-Arginino)succinate <=> Fumarate + L-Arginine (R01086, EC 4.3.2.1). Catalysed by argininosuccinate lyase: argH (KUI_0850).
6) L-Arginine <=> CO2 + Ammonia. Reaction R13308. No gene is listed for this step.

## Glyoxylate cycle (module M00012, partly present)
1) Acetyl-CoA + Oxaloacetate <=> Citrate. Citrate + CoA <=> Acetyl-CoA + H2O + Oxaloacetate (R00351, EC 2.3.3.1). Catalysed by citrate synthase: gltA (KUI_0972).
2) Citrate <=> cis-Aconitate. Citrate <=> cis-Aconitate + H2O (R01325, EC 4.2.1.3). Catalysed by aconitate hydratase 2 / 2-methylisocitrate dehydratase: acnB (KUI_0614).
3) cis-Aconitate <=> Isocitrate. Isocitrate <=> cis-Aconitate + H2O (R01900, EC 4.2.1.3). Catalysed by aconitate hydratase 2 / 2-methylisocitrate dehydratase: acnB.
4) Isocitrate <=> Glyoxylate. Reaction R00479. No gene is listed for this step.
5) Acetyl-CoA + Glyoxylate => (S)-Malate. Reaction R00472 or R00473 then R10612. No gene is listed for this step.
6) (S)-Malate <=> Oxaloacetate. (S)-Malate + NAD+ <=> Oxaloacetate + NADH + H+ (R00342, EC 1.1.1.37). Catalysed by malate dehydrogenase: KUI_0978.

## C10-C20 isoprenoid biosynthesis, bacteria (module M00364, partly present)
1) Dimethylallyl diphosphate + Isopentenyl diphosphate <=> Geranyl diphosphate. Dimethylallyl diphosphate + Isopentenyl diphosphate <=> Diphosphate + Geranyl diphosphate (R01658, EC 2.5.1.1). Catalysed by farnesyl diphosphate synthase: KUI_1079.
2) Geranyl diphosphate + Isopentenyl diphosphate <=> trans,trans-Farnesyl diphosphate. Geranyl diphosphate + Isopentenyl diphosphate <=> Diphosphate + trans,trans-Farnesyl diphosphate (R02003, EC 2.5.1.10). Catalysed by farnesyl diphosphate synthase: KUI_1079.
3) trans,trans-Farnesyl diphosphate + Isopentenyl diphosphate <=> Geranylgeranyl diphosphate. Reaction R02061. No gene is listed for this step.

## Further reactions
  Geranylgeranyl diphosphate <=> Prephytoene diphosphate. 2 Geranylgeranyl diphosphate <=> Diphosphate + Prephytoene diphosphate (R02065, EC 2.5.1.32). Catalysed by 15-cis-phytoene synthase: KUI_0718.
  Prephytoene diphosphate <=> 15-cis-Phytoene. Prephytoene diphosphate <=> Diphosphate + 15-cis-Phytoene (R04218, EC 2.5.1.32). Catalysed by 15-cis-phytoene synthase: KUI_0718.
  trans-Anhydromevalonate 5-phosphate <=> Isopentenyl phosphate. trans-Anhydromevalonate 5-phosphate <=> Isopentenyl phosphate + CO2 (R12895, EC 4.1.1.126). Catalysed by flavin prenyltransferase: KUI_0283.
  5-(5-Phospho-D-ribosylaminoformimino)-1-(5-phosphoribosyl)-imidazole-4-carboxamide <=> N-(5'-Phospho-D-1'-ribulosylformimino)-5-amino-1-(5''-phospho-D-ribosyl)-4-imidazolecarboxamide (R04640, EC 5.3.1.16). Catalysed by phosphoribosylformimino-5-aminoimidazole carboxamide ribotide isomerase: hisA (KUI_1473).
  2-Phosphoglycolate <=> Glycolate. 2-Phosphoglycolate + H2O <=> Glycolate + Orthophosphate (R01334, EC 3.1.3.18). Catalysed by phosphoglycolate phosphatase: KUI_0491.
  Hydrogen peroxide <=> Oxygen. 2 Hydrogen peroxide <=> Oxygen + 2 H2O (R00009, EC 1.11.1.6). Catalysed by catalase: KUI_1309.
  Glyoxylate + L-Glutamate <=> 2-Oxoglutarate + Glycine. Glycine + 2-Oxoglutarate <=> Glyoxylate + L-Glutamate (R00372, EC 2.6.1.-). Catalysed by 2-aminoadipate transaminase: KUI_0613.
  Glycine <=> L-Serine. 5,10-Methylenetetrahydrofolate + Glycine + H2O <=> Tetrahydrofolate + L-Serine (R00945, EC 2.1.2.1). Catalysed by glycine hydroxymethyltransferase: glyA (KUI_1381).
  Glycine <=> Ammonia. Glycine + Tetrahydrofolate + NAD+ <=> 5,10-Methylenetetrahydrofolate + Ammonia + CO2 + NADH + H+ (R01221, EC 1.4.1.27). Catalysed by glycine cleavage system P protein (glycine dehydrogenase): gcvP (KUI_0341); dihydrolipoyl dehydrogenase: odhL (KUI_0705), lpdA (KUI_0783); glycine cleavage system T protein (aminomethyltransferase): gcvT (KUI_0339); glycine cleavage system H protein: gcvH (KUI_0340).
  Demethylmenaquinol <=> Menaquinol. Demethylmenaquinol + S-Adenosyl-L-methionine <=> Menaquinol + S-Adenosyl-L-homocysteine (R09736, EC 2.1.1.163). Catalysed by demethylmenaquinone methyltransferase / 2-methoxy-6-polyprenyl-1,4-benzoquinol methylase: ubiE.
  D-Mannose 6-phosphate <=> D-Mannose 1-phosphate (R01818, EC 5.4.2.8). Catalysed by phosphomannomutase / phosphoglucomutase: KUI_0345.
  Anthraniloyl-CoA <=> 2-Methylquinolin-4-ol. Anthraniloyl-CoA + 2 Malonyl-CoA <=> 2-Methylquinolin-4-ol + 3 CO2 + 3 CoA (R12049, EC 2.3.1.-). Catalysed by acyl carrier protein: acpP (KUI_0500).
  L-Methionine <=> S-Adenosyl-L-methionine. Orthophosphate + Diphosphate + S-Adenosyl-L-methionine <=> ATP + L-Methionine + H2O (R00177, EC 2.5.1.6). Catalysed by S-adenosylmethionine synthetase: metK (KUI_1432).
  (R)-Pantoate + beta-Alanine <=> Pantothenate. ATP + (R)-Pantoate + beta-Alanine <=> AMP + Diphosphate + Pantothenate (R02473, EC 6.3.2.1). Catalysed by pantoate--beta-alanine ligase: panC (KUI_0199).
  dTDP-glucose <=> dTDP-4-oxo-6-deoxy-D-glucose. dTDP-glucose <=> dTDP-4-oxo-6-deoxy-D-glucose + H2O (R06513, EC 4.2.1.46). Catalysed by dTDP-glucose 4,6-dehydratase: rfbB (KUI_0064).
  dTDP-4-dehydro-beta-L-rhamnose <=> dTDP-L-rhamnose. dTDP-L-rhamnose + NADP+ <=> dTDP-4-dehydro-beta-L-rhamnose + NADPH + H+ (R02777, EC 1.1.1.133). Catalysed by dTDP-4-dehydrorhamnose reductase: rmlD (KUI_0553).
  Prephenate <=> L-Arogenate. Oxaloacetate + L-Arogenate <=> L-Aspartate + Prephenate (R01731, EC 2.6.1.57). Catalysed by aromatic-amino-acid transaminase: tyrB.
  L-Arogenate <=> L-Phenylalanine. L-Arogenate <=> L-Phenylalanine + H2O + CO2 (R00691, EC 4.2.1.51). Catalysed by chorismate mutase / prephenate dehydratase: pheA.
